# Carotenoid biosynthesis - Aquimarina sp. TRL1
KEGG pathway aqr00906
Organism: Aquimarina sp. TRL1 (Prokaryotes > Bacteria > Bacteroidota > Aquimarina)
Projected from a reference pathway through KEGG orthologs, so not all of it need apply to this organism.
Only part of this genome's gene assignments is listed here.
Class: Metabolism > Metabolism of terpenoids and polyketides

Reactions
- 15-cis-Phytoene => all-trans-Phytofluene. 15-cis-Phytoene + Acceptor <=> all-trans-Phytofluene + Reduced acceptor (R09692, EC 1.3.99.28, 1.3.99.29, 1.3.99.31). Catalysed by phytoene desaturase: crtI (HN014_20040).
- all-trans-Phytofluene => all-trans-zeta-Carotene. all-trans-Phytofluene + Acceptor <=> all-trans-zeta-Carotene + Reduced acceptor (R04787, EC 1.3.99.28, 1.3.99.29, 1.3.99.31). Catalysed by phytoene desaturase: crtI.
- all-trans-zeta-Carotene => all-trans-Neurosporene. all-trans-zeta-Carotene + Reduced acceptor + Oxygen <=> all-trans-Neurosporene + 2 H2O + Acceptor (R04798, EC 1.3.99.26, 1.3.99.28, 1.3.99.31). Catalysed by phytoene desaturase: crtI.
- all-trans-Neurosporene => Lycopene. all-trans-Neurosporene + Reduced acceptor + Oxygen <=> Lycopene + Acceptor + 2 H2O (R04800, EC 1.3.99.26, 1.3.99.31). Catalysed by phytoene desaturase: crtI.
